Listeria monocytogenes EGD-e SEED model (ModelSEED/ProjectNotebooks): Folate Biosynthesis
Organism: Listeria monocytogenes EGD
13 reactions and 12 genes.

reaction | equation | compartment | EC | gene rule | PMID
rxn01257: chorismate:L-glutamine aminotransferase | L-Glutamine + Chorismate <=> L-Glutamate + ADC | cytosol | 2.6.1.85 | peg.1624 or (peg.2738 and peg.2739) | -
rxn00689: Tetrahydrofolate:L-glutamate gamma-ligase (ADP-forming) | ATP + L-Glutamate + Tetrahydrofolate => ADP + Phosphate + H+ + THF-L-glutamate | cytosol | 6.3.2.17 | peg.1543 | -
rxn01603: 7,8-dihydropteroate:L-glutamate ligase (ADP-forming) | ATP + L-Glutamate + Dihydropteroate => ADP + Phosphate + H+ + Dihydrofolate | cytosol | 6.3.2.12 | peg.1543 | -
rxn00686: 5,6,7,8-Tetrahydrofolate:NADP+ oxidoreductase | NADP + Tetrahydrofolate <=> NADPH + H+ + Dihydrofolate | cytosol | 1.5.1.3 | peg.1865 | -
rxn01602: Dihydrofolate:NADP+ oxidoreductase | NADP + Dihydrofolate <=> NADPH + H+ + Folate | cytosol | 1.5.1.3 | peg.1865 | -
rxn03841: 4-amino-4-deoxychorismate pyruvate-lyase | ADC => Pyruvate + H+ + ABEE | cytosol | 4.1.3.38 | peg.2739 | -
rxn02200: 2-Amino-4-hydroxy-6-hydroxymethyl-7,8-dihydropteridine:4- | ABEE + 6-hydroxymethyl dihydropterin <=> H2O + Dihydropteroate | cytosol | 2.5.1.15 | peg.222 | -
rxn02201: 2-Amino-4-hydroxy-6-hydroxymethyl-7,8-dihydropteridine- | ABEE + 2-Amino-4-hydroxy-6-hydroxymethyl-7-8-dihydropteridinediphosphate => PPi + Dihydropteroate | cytosol | 2.5.1.15 | peg.222 | -
rxn02504: 2-Amino-4-hydroxy-6-(D-erythro-1,2,3-trihydroxypropyl)-7,8- | Dihydroneopterin <=> Glycolaldehyde + 6-hydroxymethyl dihydropterin | cytosol | 4.1.2.25 | peg.223 | -
rxn02503: ATP:2-amino-4-hydroxy-6-hydroxymethyl-7,8-dihydropteridine | ATP + 6-hydroxymethyl dihydropterin <=> AMP + 2-Amino-4-hydroxy-6-hydroxymethyl-7-8-dihydropteridinediphosphate | cytosol | 2.7.6.3 | peg.224 | -
rxn00692: 5,10-Methylenetetrahydrofolate:glycine hydroxymethyltransferase | H2O + Glycine + 5-10-Methylenetetrahydrofolate <=> L-Serine + Tetrahydrofolate | cytosol | 2.1.2.1 | peg.2529 | -
rxn00690: Formate:tetrahydrofolate ligase (ADP-forming) | ATP + Formate + Tetrahydrofolate <=> ADP + Phosphate + 10-Formyltetrahydrofolate | cytosol | 3.5.4.9 | peg.1868 and peg.2861 | -
rxn00907: 5,10-methylenetetrahydrofolate:NADP+ oxidoreductase | NADP + 5-10-Methylenetetrahydrofolate <=> NADPH + 5-10-Methenyltetrahydrofolate | cytosol | 1.5.1.5 | peg.1352 | -